Carbon metabolism - Leisingera caerulea
KEGG pathway lcae01200
Organism: Leisingera caerulea (Prokaryotes > Bacteria > Alphaproteobacteria > Leisingera)
Genes are placed on KEGG's reference pathway by orthology. The organism may not use every step.
Class: Pathway map

Carbon metabolism is the most basic aspect of life. This map presents an overall view of central carbon metabolism, where the number of carbons is shown for each compound denoted by a circle, excluding a cofactor (CoA, CoM, THF, or THMPT) that is replaced by an asterisk. The map contains carbon utilization pathways of glycolysis (map00010), pentose phosphate pathway (map00030), and citrate cycle (map00020), and six known carbon fixation pathways (map00710 and map00720) as well as some pathways of methane metabolism (map00680). The six carbon fixation pathways are: (1) reductive pentose phosphate cycle (Calvin cycle) in plants and cyanobacteria that perform oxygenic photosynthesis, (2) reductive citrate cycle in photosynthetic green sulfur bacteria and some chemolithoautotrophs, (3) 3-hydroxypropionate bi-cycle in photosynthetic green nonsulfur bacteria, two variants of 4-hydroxybutyrate pathways in Crenarchaeota called (4) hydroxypropionate-hydroxybutyrate cycle and (5) dicarboxylate-hydroxybutyrate cycle, and (6) reductive acetyl-CoA pathway in methanogenic bacteria.

Ethylmalonyl pathway (module M00373, complete in this genome):
Step 1: Acetyl-CoA <=> Acetoacetyl-CoA. 2 Acetyl-CoA <=> CoA + Acetoacetyl-CoA (R00238, EC 2.3.1.16, 2.3.1.9). Catalysed by acetyl-CoA C-acetyltransferase: K3721_03290, K3721_04190, K3721_06685, K3721_16895, K3721_18615, K3721_21770.
Step 2: Acetoacetyl-CoA <=> (R)-3-Hydroxybutanoyl-CoA. (R)-3-Hydroxybutanoyl-CoA + NADP+ <=> Acetoacetyl-CoA + NADPH + H+ (R01977, EC 1.1.1.36). Catalysed by acetoacetyl-CoA reductase: phbB (K3721_03285).
Step 3: (R)-3-Hydroxybutanoyl-CoA <=> Crotonoyl-CoA. (R)-3-Hydroxybutanoyl-CoA <=> Crotonoyl-CoA + H2O (R03027, EC 4.2.1.55). Catalysed by 3-hydroxybutyryl-CoA dehydratase: K3721_04615.
Step 4: Crotonoyl-CoA => (2S)-Ethylmalonyl-CoA. (2S)-Ethylmalonyl-CoA + NADP+ <=> Crotonoyl-CoA + CO2 + NADPH + H+ (R09291, EC 1.3.1.85). Catalysed by crotonyl-CoA carboxylase/reductase: ccrA (K3721_03535).
Step 5: (2S)-Ethylmalonyl-CoA <=> (2R)-Ethylmalonyl-CoA (R09979, EC 5.1.99.1). Catalysed by methylmalonyl-CoA/ethylmalonyl-CoA epimerase: mce (K3721_04875).
Step 6: (2R)-Ethylmalonyl-CoA <=> (2S)-Methylsuccinyl-CoA (R09292, EC 5.4.99.63). Catalysed by ethylmalonyl-CoA mutase: K3721_03520.
Step 7: (2S)-Methylsuccinyl-CoA => 2-Methylfumaryl-CoA. (2S)-Methylsuccinyl-CoA + Electron-transferring flavoprotein <=> 2-Methylfumaryl-CoA + Reduced electron-transferring flavoprotein (R09293, EC 1.3.8.12). Catalysed by (2S)-methylsuccinyl-CoA dehydrogenase: K3721_00960.
Step 8: 2-Methylfumaryl-CoA <=> L-erythro-3-Methylmalyl-CoA. L-erythro-3-Methylmalyl-CoA <=> 2-Methylfumaryl-CoA + H2O (R05076, EC 4.2.1.148). Catalysed by 2-methylfumaryl-CoA hydratase: K3721_03450.
Step 9: L-erythro-3-Methylmalyl-CoA <=> Propanoyl-CoA + Glyoxylate. Propanoyl-CoA + Glyoxylate <=> L-erythro-3-Methylmalyl-CoA (R00934, EC 4.1.3.24). Catalysed by malyl-CoA/(S)-citramalyl-CoA lyase: K3721_02490, K3721_16185.
Step 10: Glyoxylate <=> L-Malyl-CoA. L-Malyl-CoA <=> Acetyl-CoA + Glyoxylate (R00473, EC 4.1.3.24). Catalysed by malyl-CoA/(S)-citramalyl-CoA lyase: K3721_02490, K3721_16185.
Step 11: L-Malyl-CoA => (S)-Malate. L-Malyl-CoA + H2O <=> (S)-Malate + CoA (R10612, EC 3.1.2.30). Catalysed by (3S)-malyl-CoA thioesterase: K3721_03435.
Step 12: From the product of step 9: Propanoyl-CoA => (S)-Methylmalonyl-CoA. ATP + Propanoyl-CoA + HCO3- <=> ADP + Orthophosphate + (S)-Methylmalonyl-CoA (R01859, EC 6.4.1.3). Catalysed by propionyl-CoA carboxylase alpha subunit: K3721_05970; propionyl-CoA carboxylase beta subunit: K3721_05935.
Step 13: (S)-Methylmalonyl-CoA => (R)-Methylmalonyl-CoA. (R)-Methylmalonyl-CoA <=> (S)-Methylmalonyl-CoA (R02765, EC 5.1.99.1). Catalysed by methylmalonyl-CoA/ethylmalonyl-CoA epimerase: mce.
Step 14: (R)-Methylmalonyl-CoA <=> Succinyl-CoA (R00833, EC 5.4.99.2). Catalysed by methylmalonyl-CoA mutase: scpA (K3721_05990).

Glycolysis (Embden-Meyerhof pathway), glucose => pyruvate (module M00001, complete in this genome):
Step 1: alpha-D-Glucose => alpha-D-Glucose 6-phosphate. ATP + alpha-D-Glucose <=> ADP + alpha-D-Glucose 6-phosphate (R01786, EC 2.7.1.2). Catalysed by glucokinase: K3721_19550.
Step 2: alpha-D-Glucose 6-phosphate <=> D-Fructose 6-phosphate (R13199, EC 5.3.1.9). Catalysed by glucose-6-phosphate isomerase: pgi (K3721_08870).
Step 3: D-Fructose 6-phosphate => D-Fructose 1,6-bisphosphate. ATP + D-Fructose 6-phosphate <=> ADP + D-Fructose 1,6-bisphosphate (R00756, EC 2.7.1.11). Catalysed by 6-phosphofructokinase 2: K3721_21950.
Step 4: D-Fructose 1,6-bisphosphate <=> Glycerone phosphate + D-Glyceraldehyde 3-phosphate (R01068, EC 4.1.2.13). Catalysed by fructose-bisphosphate aldolase, class I: K3721_05215.
Step 5: Glycerone phosphate <=> D-Glyceraldehyde 3-phosphate. D-Glyceraldehyde 3-phosphate <=> Glycerone phosphate (R01015, EC 5.3.1.1). Catalysed by triosephosphate isomerase (TIM): tpiA (K3721_10660).
Step 6: D-Glyceraldehyde 3-phosphate <=> 3-Phospho-D-glyceroyl phosphate. D-Glyceraldehyde 3-phosphate + Orthophosphate + NAD+ <=> 3-Phospho-D-glyceroyl phosphate + NADH + H+ (R01061, EC 1.2.1.12). Catalysed by glyceraldehyde 3-phosphate dehydrogenase (phosphorylating): gap (K3721_03785), gap (K3721_08050), K3721_13295.
Step 7: 3-Phospho-D-glyceroyl phosphate <=> 3-Phospho-D-glycerate. ATP + 3-Phospho-D-glycerate <=> ADP + 3-Phospho-D-glyceroyl phosphate (R01512, EC 2.7.2.3). Catalysed by phosphoglycerate kinase: K3721_07870.
Step 8: 3-Phospho-D-glycerate <=> 2-Phospho-D-glycerate. 2-Phospho-D-glycerate <=> 3-Phospho-D-glycerate (R01518, EC 5.4.2.12). Catalysed by 2,3-bisphosphoglycerate-independent phosphoglycerate mutase: gpmI (K3721_16570).
Step 9: 2-Phospho-D-glycerate <=> Phosphoenolpyruvate. 2-Phospho-D-glycerate <=> Phosphoenolpyruvate + H2O (R00658, EC 4.2.1.11). Catalysed by enolase 1/2/3: eno (K3721_10100).
Step 10: Phosphoenolpyruvate => Pyruvate. ATP + Pyruvate <=> ADP + Phosphoenolpyruvate (R00200, EC 2.7.1.40). Catalysed by pyruvate kinase: pyk (K3721_02550).

Citrate cycle (TCA cycle, Krebs cycle) (module M00009, complete in this genome):
Step 1: Acetyl-CoA + Oxaloacetate <=> Citrate. Citrate + CoA <=> Acetyl-CoA + H2O + Oxaloacetate (R00351, EC 2.3.3.1). Catalysed by citrate synthase: K3721_08165.
Step 2: Citrate => Isocitrate. Citrate <=> cis-Aconitate + H2O (R01325, EC 4.2.1.3). Catalysed by aconitate hydratase 2 / 2-methylisocitrate dehydratase: K3721_20640; aconitate hydratase A / 2-methylisocitrate dehydratase: acnA (K3721_07450). Then: Isocitrate <=> cis-Aconitate + H2O (R01900, EC 4.2.1.3). Catalysed by aconitate hydratase 2 / 2-methylisocitrate dehydratase: K3721_20640; aconitate hydratase A / 2-methylisocitrate dehydratase: acnA. Alternatively: Citrate <=> Isocitrate (R01324, EC 4.2.1.3). Catalysed by aconitate hydratase 2 / 2-methylisocitrate dehydratase: K3721_20640; aconitate hydratase A / 2-methylisocitrate dehydratase: acnA.
Step 3: Isocitrate => 2-Oxoglutarate. Isocitrate + NADP+ <=> Oxalosuccinate + NADPH + H+ (R01899, EC 1.1.1.42). Catalysed by isocitrate dehydrogenase: K3721_03935. Then: Oxalosuccinate <=> 2-Oxoglutarate + CO2 (R00268, EC 1.1.1.42). Catalysed by isocitrate dehydrogenase: K3721_03935. Alternatively: Isocitrate + NADP+ <=> 2-Oxoglutarate + CO2 + NADPH + H+ (R00267, EC 1.1.1.42). Catalysed by isocitrate dehydrogenase: K3721_03935.
Step 4: 2-Oxoglutarate + Enzyme N6-(lipoyl)lysine => [Dihydrolipoyllysine-residue succinyltransferase] S-succinyldihydrolipoyllysine. 2-Oxoglutarate + Thiamin diphosphate <=> 3-Carboxy-1-hydroxypropyl-ThPP + CO2 (R00621, EC 1.2.4.2). Catalysed by 2-oxoglutarate dehydrogenase E1 component: K3721_03400. Then: 3-Carboxy-1-hydroxypropyl-ThPP + Enzyme N6-(lipoyl)lysine <=> [Dihydrolipoyllysine-residue succinyltransferase] S-succinyldihydrolipoyllysine + Thiamin diphosphate (R03316, EC 1.2.4.2). Catalysed by 2-oxoglutarate dehydrogenase E1 component: K3721_03400. Alternatively: 2-Oxoglutarate + Enzyme N6-(lipoyl)lysine <=> [Dihydrolipoyllysine-residue succinyltransferase] S-succinyldihydrolipoyllysine + CO2 (R01700, EC 1.2.4.2). Catalysed by 2-oxoglutarate dehydrogenase E1 component: K3721_03400.
Step 5: [Dihydrolipoyllysine-residue succinyltransferase] S-succinyldihydrolipoyllysine => Succinyl-CoA + Enzyme N6-(dihydrolipoyl)lysine. Succinyl-CoA + Enzyme N6-(dihydrolipoyl)lysine <=> CoA + [Dihydrolipoyllysine-residue succinyltransferase] S-succinyldihydrolipoyllysine (R02570, EC 2.3.1.61). Catalysed by 2-oxoglutarate dehydrogenase E2 component (dihydrolipoamide succinyltransferase): odhB (K3721_03395).
Step 6: Enzyme N6-(dihydrolipoyl)lysine => Enzyme N6-(lipoyl)lysine. Enzyme N6-(dihydrolipoyl)lysine + NAD+ <=> Enzyme N6-(lipoyl)lysine + NADH + H+ (R07618, EC 1.8.1.4). Catalysed by dihydrolipoyl dehydrogenase: lpdA (K3721_03375), lpdA (K3721_07945), lpdA (K3721_13755), lpdA (K3721_20465).
Step 7: Succinyl-CoA <=> Succinate. ATP + Succinate + CoA <=> ADP + Orthophosphate + Succinyl-CoA (R00405, EC 6.2.1.5). Catalysed by succinyl-CoA synthetase alpha subunit: sucD (K3721_03405); succinyl-CoA synthetase beta subunit: sucC (K3721_03415).
Step 8: Succinate <=> Fumarate. Quinone + Succinate <=> Hydroquinone + Fumarate (R02164, EC 1.3.5.1). Catalysed by succinate dehydrogenase flavoprotein subunit: sdhA (K3721_03470); succinate dehydrogenase iron-sulfur subunit: K3721_03475; succinate dehydrogenase cytochrome b subunit: sdhC (K3721_03460); succinate dehydrogenase membrane anchor subunit: sdhD (K3721_03465).
Step 9: Fumarate <=> (S)-Malate. (S)-Malate <=> Fumarate + H2O (R01082, EC 4.2.1.2). Catalysed by fumarate hydratase, class II: fumC (K3721_09610).
Step 10: (S)-Malate <=> Oxaloacetate. (S)-Malate + NAD+ <=> Oxaloacetate + NADH + H+ (R00342, EC 1.1.1.37). Catalysed by malate dehydrogenase: mdh (K3721_03420).

Pentose phosphate pathway, non-oxidative phase, fructose-6P => ribose-5P (module M00007, complete in this genome):
Step 1: D-Fructose 6-phosphate + D-Glyceraldehyde 3-phosphate <=> D-Erythrose 4-phosphate + D-Xylulose 5-phosphate (R01067, EC 2.2.1.1). Catalysed by transketolase: tkt (K3721_08065).
Step 2: D-Erythrose 4-phosphate + D-Fructose 6-phosphate <=> Sedoheptulose 7-phosphate + D-Glyceraldehyde 3-phosphate. Sedoheptulose 7-phosphate + D-Glyceraldehyde 3-phosphate <=> D-Erythrose 4-phosphate + D-Fructose 6-phosphate (R08575, EC 2.2.1.2). Catalysed by transaldolase: fsa (K3721_13160).
Step 3: Sedoheptulose 7-phosphate + D-Glyceraldehyde 3-phosphate <=> D-Ribose 5-phosphate + D-Xylulose 5-phosphate (R01641, EC 2.2.1.1). Catalysed by transketolase: tkt.
Step 4: D-Xylulose 5-phosphate <=> D-Ribulose 5-phosphate. D-Ribulose 5-phosphate <=> D-Xylulose 5-phosphate (R01529, EC 5.1.3.1). Catalysed by ribulose-phosphate 3-epimerase: rpe (K3721_03750).
Step 5: D-Ribulose 5-phosphate <=> D-Ribose 5-phosphate. D-Ribose 5-phosphate <=> D-Ribulose 5-phosphate (R01056, EC 5.3.1.6). Catalysed by ribose 5-phosphate isomerase A: rpiA (K3721_05345).

Entner-Doudoroff pathway, glucose-6P => glyceraldehyde-3P + pyruvate (module M00008, complete in this genome):
Step 1: beta-D-Glucose 6-phosphate => D-Glucono-1,5-lactone 6-phosphate. beta-D-Glucose 6-phosphate + NADP+ <=> D-Glucono-1,5-lactone 6-phosphate + NADPH + H+ (R02736, EC 1.1.1.363, 1.1.1.49). Catalysed by glucose-6-phosphate 1-dehydrogenase: zwf (K3721_02100), zwf (K3721_08880).
Step 2: D-Glucono-1,5-lactone 6-phosphate => 6-Phospho-D-gluconate. D-Glucono-1,5-lactone 6-phosphate + H2O <=> 6-Phospho-D-gluconate (R02035, EC 3.1.1.31). Catalysed by 6-phosphogluconolactonase: pgl (K3721_08875).
Step 3: 6-Phospho-D-gluconate => 2-Dehydro-3-deoxy-6-phospho-D-gluconate. 6-Phospho-D-gluconate <=> 2-Dehydro-3-deoxy-6-phospho-D-gluconate + H2O (R02036, EC 4.2.1.12). Catalysed by phosphogluconate dehydratase: edd (K3721_02095).
Step 4: 2-Dehydro-3-deoxy-6-phospho-D-gluconate <=> D-Glyceraldehyde 3-phosphate + Pyruvate (R05605, EC 4.1.2.14). Catalysed by 2-dehydro-3-deoxyphosphogluconate aldolase / (4S)-4-hydroxy-2-oxoglutarate aldolase: eda (K3721_02090).

Glycine cleavage system (module M00621, complete in this genome):
Step 1: Glycine + Lipoylprotein <=> [Protein]-S8-aminomethyldihydrolipoyllysine + CO2 (R03425, EC 1.4.4.2). Catalysed by glycine cleavage system P protein (glycine dehydrogenase): gcvP (K3721_13780).
Step 2: [Protein]-S8-aminomethyldihydrolipoyllysine + Tetrahydrofolate <=> Dihydrolipoylprotein + 5,10-Methylenetetrahydrofolate + Ammonia (R04125, EC 2.1.2.10). Catalysed by glycine cleavage system T protein (aminomethyltransferase): K3721_09865, gcvT (K3721_13770), tdm (K3721_16200), K3721_16250.
Step 3: Dihydrolipoylprotein => Lipoylprotein. Dihydrolipoylprotein + NAD+ <=> Lipoylprotein + NADH + H+ (R03815, EC 1.8.1.4). Catalysed by dihydrolipoyl dehydrogenase: lpdA.
Step 4: From the substrate of step 2: Glycine + Tetrahydrofolate => Ammonia + 5,10-Methylenetetrahydrofolate. Glycine + Tetrahydrofolate + NAD+ <=> 5,10-Methylenetetrahydrofolate + Ammonia + CO2 + NADH + H+ (R01221, EC 1.4.1.27). Catalysed by glycine cleavage system P protein (glycine dehydrogenase): gcvP; dihydrolipoyl dehydrogenase: lpdA; glycine cleavage system T protein (aminomethyltransferase): K3721_09865, gcvT, tdm, K3721_16250; glycine cleavage system H protein: gcvH (K3721_13275), gcvH (K3721_13775).

Serine biosynthesis, glycerate-3P => serine (module M00020, complete in this genome):
Step 1: 3-Phospho-D-glycerate => 3-Phosphonooxypyruvate. 3-Phospho-D-glycerate + NAD+ <=> 3-Phosphonooxypyruvate + NADH + H+ (R01513, EC 1.1.1.95). Catalysed by D-3-phosphoglycerate dehydrogenase / 2-oxoglutarate reductase: serA (K3721_18575).
Step 2: 3-Phosphonooxypyruvate => O-Phospho-L-serine. O-Phospho-L-serine + 2-Oxoglutarate <=> 3-Phosphonooxypyruvate + L-Glutamate (R04173, EC 2.6.1.52). Catalysed by phosphoserine aminotransferase: K3721_18570.
Step 3: O-Phospho-L-serine => L-Serine. O-Phospho-L-serine + H2O <=> L-Serine + Orthophosphate (R00582, EC 3.1.3.3). Catalysed by phosphoserine phosphatase: serB (K3721_18565).

Cysteine biosynthesis, serine => cysteine (module M00021, complete in this genome):
Step 1: L-Serine => O-Acetyl-L-serine. L-Serine + Acetyl-CoA <=> O-Acetyl-L-serine + CoA (R00586, EC 2.3.1.30). Catalysed by serine O-acetyltransferase: cysE (K3721_07775).
Step 2: O-Acetyl-L-serine + Hydrogen sulfide => L-Cysteine. O-Acetyl-L-serine + Hydrogen sulfide <=> L-Cysteine + Acetate (R00897, EC 2.5.1.47). Catalysed by cysteine synthase: K3721_07780.

CAM (Crassulacean acid metabolism), light (module M00169, complete in this genome):
Step 1: (S)-Malate <=> Pyruvate + CO2. (S)-Malate + NADP+ <=> Pyruvate + CO2 + NADPH + H+ (R00216, EC 1.1.1.40). Catalysed by malate dehydrogenase (oxaloacetate-decarboxylating)(NADP+): K3721_06610, K3721_17560.
Step 2: Pyruvate => Phosphoenolpyruvate. ATP + Pyruvate + Orthophosphate <=> AMP + Phosphoenolpyruvate + Diphosphate (R00206, EC 2.7.9.1). Catalysed by pyruvate, orthophosphate dikinase: K3721_12770.

3-Hydroxypropionate bi-cycle (module M00376, partly present):
Step 1: Acetyl-CoA => Malonyl-CoA. ATP + Acetyl-CoA + HCO3- <=> ADP + Orthophosphate + Malonyl-CoA (R00742, EC 6.4.1.2). Catalysed by acetyl-CoA carboxylase, biotin carboxylase subunit: accC (K3721_06975); acetyl-CoA carboxylase carboxyl transferase subunit alpha: K3721_02470; acetyl-CoA carboxylase carboxyl transferase subunit beta: accD (K3721_16525); acetyl-CoA carboxylase biotin carboxyl carrier protein: accB (K3721_06980).
Step 2: Malonyl-CoA => 3-Oxopropanoate. Reaction R00740. No gene is listed for this step.
Step 3: 3-Oxopropanoate => 3-Hydroxypropanoate. Reaction R09289. No gene is listed for this step.
Step 4: 3-Hydroxypropanoate => 3-Hydroxypropionyl-CoA. Reaction R09286. No gene is listed for this step.
Step 5: 3-Hydroxypropionyl-CoA => Propenoyl-CoA. 3-Hydroxypropionyl-CoA <=> Propenoyl-CoA + H2O (R03045, EC 4.2.1.17). Catalysed by 3-hydroxyacyl-CoA dehydrogenase / enoyl-CoA hydratase / 3-hydroxybutyryl-CoA epimerase: K3721_06675.
Step 6: Propenoyl-CoA => Propanoyl-CoA. Reaction R00919. No gene is listed for this step.
Step 7: Propanoyl-CoA => (S)-Methylmalonyl-CoA. Reaction R01859 (K3721_05970, K3721_05935), as in step 12 of module M00373.
Step 8: (S)-Methylmalonyl-CoA => (R)-Methylmalonyl-CoA. Reaction R02765 (mce), as in step 13 of module M00373.
Step 9: (R)-Methylmalonyl-CoA => Succinyl-CoA. Reaction R00833 (scpA), as in step 14 of module M00373.
Step 10: Succinyl-CoA <=> Succinate. Reaction R00406. No gene is listed for this step.
Step 11: Succinate <=> Fumarate. Reaction R02164 (sdhA, K3721_03475, sdhC, sdhD), as in step 8 of module M00009.
Step 12: Fumarate <=> (S)-Malate. Reaction R01082 (fumC), as in step 9 of module M00009.
Step 13: (S)-Malate <=> L-Malyl-CoA. Reaction R00406. No gene is listed for this step.
Step 14: L-Malyl-CoA <=> Acetyl-CoA + Glyoxylate. Reaction R00473 (K3721_02490, K3721_16185), as in step 10 of module M00373.
Step 15: From the product of step 6: Propanoyl-CoA <=> L-erythro-3-Methylmalyl-CoA. Reaction R00934 (K3721_02490, K3721_16185), as in step 9 of module M00373.
Step 16: L-erythro-3-Methylmalyl-CoA <=> 2-Methylfumaryl-CoA. Reaction R05076 (K3721_03450), as in step 8 of module M00373.
Step 17: 2-Methylfumaryl-CoA => 3-Methylfumaryl-CoA. Reaction R09283. No gene is listed for this step.
Step 18: 3-Methylfumaryl-CoA => (3S)-Citramalyl-CoA. 3-Methylfumaryl-CoA + H2O <=> (3S)-Citramalyl-CoA (R09282, EC 4.2.1.153). Catalysed by 3-methylfumaryl-CoA hydratase: K3721_01965.
Step 19: (3S)-Citramalyl-CoA <=> Acetyl-CoA + Pyruvate (R00237, EC 4.1.3.25). Catalysed by malyl-CoA/(S)-citramalyl-CoA lyase: K3721_02490, K3721_16185.

Reductive pentose phosphate cycle (Calvin cycle) (module M00165, partly present):
Step 1: CO2 + D-Ribulose 1,5-bisphosphate => 3-Phospho-D-glycerate. Reaction R00024. No gene is listed for this step.
Step 2: 3-Phospho-D-glycerate <=> 3-Phospho-D-glyceroyl phosphate. Reaction R01512 (K3721_07870), as in step 7 of module M00001.
Step 3: 3-Phospho-D-glyceroyl phosphate <=> D-Glyceraldehyde 3-phosphate. Reaction R01061 (gap, K3721_13295), as in step 6 of module M00001.
Step 4: D-Glyceraldehyde 3-phosphate <=> Glycerone phosphate. Reaction R01015 (tpiA), as in step 5 of module M00001.
Step 5: D-Glyceraldehyde 3-phosphate + Glycerone phosphate <=> D-Fructose 1,6-bisphosphate. Reaction R01068 (K3721_05215), as in step 4 of module M00001.
Step 6: D-Fructose 1,6-bisphosphate => D-Fructose 6-phosphate. D-Fructose 1,6-bisphosphate + H2O <=> D-Fructose 6-phosphate + Orthophosphate (R00762, EC 3.1.3.11). Catalysed by fructose-1,6-bisphosphatase II / sedoheptulose-1,7-bisphosphatase: glpX (K3721_12270).
Step 7: D-Fructose 6-phosphate + D-Glyceraldehyde 3-phosphate <=> D-Erythrose 4-phosphate + D-Xylulose 5-phosphate. Reaction R01067 (tkt), as in step 1 of module M00007.
Step 8: D-Erythrose 4-phosphate + Glycerone phosphate => Sedoheptulose 1,7-bisphosphate. Sedoheptulose 1,7-bisphosphate <=> Glycerone phosphate + D-Erythrose 4-phosphate (R01829, EC 4.1.2.13). Catalysed by fructose-bisphosphate aldolase, class I: K3721_05215.
Step 9: From the product of step 7: D-Erythrose 4-phosphate + D-Fructose 6-phosphate <=> Sedoheptulose 7-phosphate + D-Glyceraldehyde 3-phosphate. Reaction R08575 (fsa), as in step 2 of module M00007.
Step 10: From the product of step 8: Sedoheptulose 1,7-bisphosphate => Sedoheptulose 7-phosphate. Sedoheptulose 1,7-bisphosphate + H2O <=> Sedoheptulose 7-phosphate + Orthophosphate (R01845, EC 3.1.3.11, 3.1.3.37). Catalysed by fructose-1,6-bisphosphatase II / sedoheptulose-1,7-bisphosphatase: glpX.
Step 11: Sedoheptulose 7-phosphate + D-Glyceraldehyde 3-phosphate <=> D-Ribose 5-phosphate + D-Xylulose 5-phosphate. Reaction R01641 (tkt), as in step 3 of module M00007.
Step 12: D-Ribose 5-phosphate <=> D-Ribulose 5-phosphate. Reaction R01056 (rpiA), as in step 5 of module M00007.
Step 13: From the product of step 11: D-Xylulose 5-phosphate <=> D-Ribulose 5-phosphate. Reaction R01529 (rpe), as in step 4 of module M00007.
Step 14: D-Ribulose 5-phosphate => D-Ribulose 1,5-bisphosphate. Reaction R01523. No gene is listed for this step.

Reductive citrate cycle (Arnon-Buchanan cycle) (module M00173, partly present):
Step 1: Acetyl-CoA <=> Pyruvate. Reaction R01196 or R10866. No gene is listed for this step.
Step 2: Pyruvate => Phosphoenolpyruvate. ATP + Pyruvate + H2O <=> AMP + Phosphoenolpyruvate + Orthophosphate (R00199, EC 2.7.9.2). Catalysed by pyruvate, water dikinase: ppsA (K3721_21945). Alternatively: Reaction R00206 (K3721_12770), as in step 2 of module M00169.
Step 3: Phosphoenolpyruvate => Oxaloacetate. Orthophosphate + Oxaloacetate <=> H2O + Phosphoenolpyruvate + CO2 (R00345, EC 4.1.1.31). Catalysed by phosphoenolpyruvate carboxylase: K3721_16155.
* Alternative to steps 2-3: Pyruvate => Oxaloacetate. ATP + Pyruvate + HCO3- <=> ADP + Orthophosphate + Oxaloacetate (R00344, EC 6.4.1.1). Catalysed by pyruvate carboxylase: K3721_11615.
Step 4: Oxaloacetate <=> (S)-Malate. Reaction R00342 (mdh), as in step 10 of module M00009.
Step 5: (S)-Malate <=> Fumarate. Reaction R01082 (fumC), as in step 9 of module M00009.
Step 6: Fumarate <=> Succinate. Reaction R02164 (sdhA, K3721_03475, sdhC, sdhD), as in step 8 of module M00009.
Step 7: Succinate <=> Succinyl-CoA. Reaction R00405 (sucD, sucC), as in step 7 of module M00009.
Step 8: Succinyl-CoA <=> 2-Oxoglutarate. Reaction R01197. No gene is listed for this step.
Step 9: 2-Oxoglutarate <=> Isocitrate. Reaction R00267 (K3721_03935), as in step 3 of module M00009.
Step 10: Isocitrate => cis-Aconitate. Reaction R01900 (K3721_20640, acnA), as in step 2 of module M00009.
Step 11: cis-Aconitate => Citrate. Reaction R01325 (K3721_20640, acnA), as in step 2 of module M00009.
Step 12: Citrate => (3S)-Citryl-CoA. Reaction R01322. No gene is listed for this step.
Step 13: (3S)-Citryl-CoA => Oxaloacetate + Acetyl-CoA. Reaction R00354. No gene is listed for this step.

Formaldehyde assimilation, serine pathway (module M00346, partly present):
Step 1: Glycine => L-Serine. 5,10-Methylenetetrahydrofolate + Glycine + H2O <=> Tetrahydrofolate + L-Serine (R00945, EC 2.1.2.1). Catalysed by glycine hydroxymethyltransferase: K3721_01460, K3721_06585, K3721_16150.
Step 2: L-Serine => Hydroxypyruvate. L-Serine + Glyoxylate <=> Hydroxypyruvate + Glycine (R00588, EC 2.6.1.45). Catalysed by alanine-glyoxylate transaminase / serine-glyoxylate transaminase / serine-pyruvate transaminase: K3721_05185, K3721_21110.
Step 3: Hydroxypyruvate => D-Glycerate. Reaction R01388. No gene is listed for this step.
Step 4: D-Glycerate => 2-Phospho-D-glycerate. D-Glycerate + ATP <=> 2-Phospho-D-glycerate + ADP (R08572, EC 2.7.1.165). Catalysed by glycerate 2-kinase: K3721_16190.
Step 5: 2-Phospho-D-glycerate <=> Phosphoenolpyruvate. Reaction R00658 (eno), as in step 9 of module M00001.
Step 6: Phosphoenolpyruvate => Oxaloacetate. Reaction R00345 (K3721_16155), as in step 3 of module M00173.
Step 7: Oxaloacetate <=> (S)-Malate. Reaction R00342 (mdh), as in step 10 of module M00009.
Step 8: (S)-Malate => L-Malyl-CoA. ATP + (S)-Malate + CoA <=> ADP + Orthophosphate + L-Malyl-CoA (R01256, EC 6.2.1.9). Catalysed by malate-CoA ligase subunit alpha: sucD (K3721_16165); malate-CoA ligase subunit beta: K3721_16170.
Step 9: L-Malyl-CoA <=> Glyoxylate. Reaction R00473 (K3721_02490, K3721_16185), as in step 10 of module M00373.
Step 10: Glyoxylate => Glycine. Reaction R00588 (K3721_05185, K3721_21110), as in step 2 of module M00346.

Photorespiration (module M00532, partly present):
Step 1: D-Ribulose 1,5-bisphosphate => 2-Phosphoglycolate + 3-Phospho-D-glycerate. Reaction R03140. No gene is listed for this step.
Step 2: 2-Phosphoglycolate => Glycolate. Reaction R01334. No gene is listed for this step.
Step 3: Glycolate + Oxygen => Glyoxylate + Hydrogen peroxide. Reaction R00475. No gene is listed for this step.
Step 4: Hydrogen peroxide => Oxygen. 2 Hydrogen peroxide <=> Oxygen + 2 H2O (R00009, EC 1.11.1.6). Catalysed by catalase: K3721_14555.
Step 5: From the product of step 3: Glyoxylate + L-Glutamate => 2-Oxoglutarate + Glycine. Glycine + 2-Oxoglutarate <=> Glyoxylate + L-Glutamate (R00372, EC 2.6.1.44). Catalysed by alanine-glyoxylate transaminase / serine-glyoxylate transaminase / serine-pyruvate transaminase: K3721_05185, K3721_21110.
* Alternative to step 5: Glyoxylate => Glycine. L-Alanine + Glyoxylate <=> Pyruvate + Glycine (R00369, EC 2.6.1.44). Catalysed by alanine-glyoxylate transaminase / serine-glyoxylate transaminase / serine-pyruvate transaminase: K3721_05185, K3721_21110.
Step 6: Glycine => L-Serine. Reaction R00945 (K3721_01460, K3721_06585, K3721_16150), as in step 1 of module M00346.
Step 7: L-Serine + Glyoxylate => Hydroxypyruvate + Glycine. Reaction R00588 (K3721_05185, K3721_21110), as in step 2 of module M00346.
Step 8: Hydroxypyruvate => D-Glycerate. Reaction R01388 or R01392. No gene is listed for this step.
Step 9: D-Glycerate => 3-Phospho-D-glycerate. Reaction R01514. No gene is listed for this step.
Step 10: From the product of step 7: Glycine => Ammonia. Reaction R01221 (gcvP, lpdA, K3721_09865, gcvT, tdm, K3721_16250, gcvH), as in step 4 of module M00621.

Further reactions:
* Crotonoyl-CoA <=> (S)-3-Hydroxybutanoyl-CoA. (S)-3-Hydroxybutanoyl-CoA <=> Crotonoyl-CoA + H2O (R03026, EC 4.2.1.150, 4.2.1.17). Catalysed by short-chain-enoyl-CoA hydratase: K3721_18645; 3-hydroxyacyl-CoA dehydrogenase / enoyl-CoA hydratase / 3-hydroxybutyryl-CoA epimerase: K3721_06675.
* (S)-3-Hydroxybutanoyl-CoA <=> Acetoacetyl-CoA. (S)-3-Hydroxybutanoyl-CoA + NAD+ <=> Acetoacetyl-CoA + NADH + H+ (R01975, EC 1.1.1.35). Catalysed by 3-hydroxyacyl-CoA dehydrogenase / enoyl-CoA hydratase / 3-hydroxybutyryl-CoA epimerase: K3721_06675; 3-hydroxyacyl-CoA dehydrogenase: K3721_03745.
* beta-D-Glucose 6-phosphate => D-Glucono-1,5-lactone 6-phosphate. beta-D-Glucose 6-phosphate + NAD+ <=> D-Glucono-1,5-lactone 6-phosphate + NADH + H+ (R10907, EC 1.1.1.363). Catalysed by glucose-6-phosphate 1-dehydrogenase: zwf.
* Acetyl phosphate <=> Acetyl-CoA. Acetyl-CoA + Orthophosphate <=> CoA + Acetyl phosphate (R00230, EC 2.3.1.8). Catalysed by phosphate acetyltransferase: pta (K3721_02025).
* Acetate => Acetyl-CoA. ATP + Acetate + CoA <=> AMP + Diphosphate + Acetyl-CoA (R00235, EC 6.2.1.1). Catalysed by acetyl-CoA synthetase: acs (K3721_07215), K3721_11165, acsA (K3721_21920).
* Formate + Tetrahydrofolate => 10-Formyltetrahydrofolate. Tetrahydrofolate + Formate + ATP <=> ADP + Orthophosphate + 10-Formyltetrahydrofolate (R00943, EC 6.3.4.3). Catalysed by formate--tetrahydrofolate ligase: K3721_13050, K3721_16215.
* 10-Formyltetrahydrofolate => 5,10-Methenyltetrahydrofolate. 5,10-Methenyltetrahydrofolate + H2O <=> 10-Formyltetrahydrofolate + H+ (R01655, EC 3.5.4.9). Catalysed by methylenetetrahydrofolate dehydrogenase (NADP+) / methenyltetrahydrofolate cyclohydrolase: folD (K3721_13045), folD (K3721_16210).
* 5,10-Methenyltetrahydrofolate => 5,10-Methylenetetrahydrofolate. 5,10-Methylenetetrahydrofolate + NADP+ <=> 5,10-Methenyltetrahydrofolate + NADPH (R01220, EC 1.5.1.5). Catalysed by methylenetetrahydrofolate dehydrogenase (NADP+) / methenyltetrahydrofolate cyclohydrolase: folD.
* 5,10-Methylenetetrahydrofolate => 5-Methyltetrahydrofolate. 5-Methyltetrahydrofolate + NAD+ <=> 5,10-Methylenetetrahydrofolate + NADH + H+ (R07168, EC 1.5.1.54). Catalysed by methylenetetrahydrofolate reductase (NADH): K3721_06465, K3721_08365, K3721_14410.
* 3-Oxopropanoate => Acetyl-CoA. 3-Oxopropanoate + CoA + NAD+ <=> Acetyl-CoA + CO2 + NADH + H+ (R00705, EC 1.2.1.18, 1.2.1.27). Catalysed by malonate-semialdehyde dehydrogenase (acetylating) / methylmalonate-semialdehyde dehydrogenase: K3721_08025.
* 3-Oxopropanoate => Acetyl-CoA. 3-Oxopropanoate + CoA + NADP+ <=> Acetyl-CoA + CO2 + NADPH + H+ (R00706, EC 1.2.1.18). Catalysed by malonate-semialdehyde dehydrogenase (acetylating) / methylmalonate-semialdehyde dehydrogenase: K3721_08025.
* Trimethylamine => 2-(Methylthio)ethanesulfonate. Trimethylamine + Coenzyme M <=> 2-(Methylthio)ethanesulfonate + Dimethylamine (R09124, EC 2.1.1.250). Catalysed by trimethylamine---corrinoid protein Co-methyltransferase: K3721_08560, K3721_09165, K3721_09870, K3721_12300, K3721_15290, K3721_19890, K3721_20110, K3721_20360, K3721_20815.
* Oxaloacetate => Phosphoenolpyruvate. ATP + Oxaloacetate <=> ADP + Phosphoenolpyruvate + CO2 (R00341, EC 4.1.1.49). Catalysed by phosphoenolpyruvate carboxykinase (ATP): K3721_00985.
* D-Ribose 5-phosphate <=> 5-Phospho-alpha-D-ribose 1-diphosphate. ATP + D-Ribose 5-phosphate <=> AMP + 5-Phospho-alpha-D-ribose 1-diphosphate (R01049, EC 2.7.6.1). Catalysed by ribose-phosphate pyrophosphokinase: K3721_04560, K3721_14080.
* 2-Oxoglutarate <=> L-Glutamate. L-Glutamate + NADP+ + H2O <=> 2-Oxoglutarate + Ammonia + NADPH + H+ (R00248, EC 1.4.1.3). Catalysed by glutamate dehydrogenase (NAD(P)+): K3721_12195, K3721_15815.
* (Z)-But-2-ene-1,2,3-tricarboxylate <=> (2S,3R)-3-Hydroxybutane-1,2,3-tricarboxylate. (2S,3R)-3-Hydroxybutane-1,2,3-tricarboxylate <=> (Z)-But-2-ene-1,2,3-tricarboxylate + H2O (R04425, EC 4.2.1.99). Catalysed by aconitate hydratase 2 / 2-methylisocitrate dehydratase: K3721_20640; aconitate hydratase A / 2-methylisocitrate dehydratase: acnA.
* (S)-Malate <=> Acetyl-CoA + Glyoxylate. (S)-Malate + CoA <=> Acetyl-CoA + H2O + Glyoxylate (R00472, EC 2.3.3.9). Catalysed by malate synthase: K3721_11365.
* Pyruvate => Acetyl-CoA. Pyruvate + CoA + NAD+ <=> Acetyl-CoA + CO2 + NADH + H+ (R00209, EC 1.2.1.104). Catalysed by pyruvate dehydrogenase E1 component subunit alpha: pdhA (K3721_07855); pyruvate dehydrogenase E1 component subunit beta: K3721_07850; pyruvate dehydrogenase E1 component: K3721_19745; dihydrolipoyl dehydrogenase: lpdA; pyruvate dehydrogenase E2 component (dihydrolipoyllysine-residue acetyltransferase): K3721_07840, K3721_21910.
* (S)-3-Hydroxybutanoyl-CoA <=> Acetoacetyl-CoA. (S)-3-Hydroxybutanoyl-CoA + NADP+ <=> Acetoacetyl-CoA + NADPH + H+ (R01976, EC 1.1.1.157). Catalysed by 3-hydroxybutyryl-CoA dehydrogenase: K3721_01025.
* 2-Oxoglutarate => Succinyl-CoA. 2-Oxoglutarate + CoA + NAD+ <=> Succinyl-CoA + CO2 + NADH + H+ (R08549, EC 1.2.1.105). Catalysed by 2-oxoglutarate dehydrogenase E1 component: K3721_03400; dihydrolipoyl dehydrogenase: lpdA; 2-oxoglutarate dehydrogenase E2 component (dihydrolipoamide succinyltransferase): odhB.
* alpha-D-Glucose 6-phosphate <=> beta-D-Fructose 6-phosphate (R02740, EC 5.3.1.9). Catalysed by glucose-6-phosphate isomerase: pgi.
* L-Serine => Ammonia + Pyruvate. L-Serine <=> Pyruvate + Ammonia (R00220, EC 4.3.1.17, 4.3.1.19). Catalysed by L-serine dehydratase: K3721_05290; threonine dehydratase: K3721_02355, ilvA (K3721_17515), K3721_18510, eutB (K3721_19435), K3721_21105.
* Formate => CO2. Formate + NAD+ <=> H+ + CO2 + NADH (R00519, EC 1.17.1.9). Catalysed by formate dehydrogenase major subunit: fdhF (K3721_00495); formate dehydrogenase beta subunit: K3721_00490.
* Dimethylamine => Methylamine. Dimethylamine + H2O + Electron-transferring flavoprotein <=> Methylamine + Formaldehyde + Reduced electron-transferring flavoprotein (R01588, EC 1.5.8.1). Catalysed by dimethylamine/trimethylamine dehydrogenase: K3721_20240, K3721_20805.
* Trimethylamine => Dimethylamine. Trimethylamine + H2O + Electron-transferring flavoprotein <=> Dimethylamine + Formaldehyde + Reduced electron-transferring flavoprotein (R02511, EC 1.5.8.2). Catalysed by dimethylamine/trimethylamine dehydrogenase: K3721_20240, K3721_20805.
* Formaldehyde => Formate. S-Formylglutathione + H2O <=> Formate + Glutathione (R00527, EC 3.1.2.12). Catalysed by S-formylglutathione hydrolase: fghA (K3721_16470).
* Formaldehyde => Formate. S-(Hydroxymethyl)glutathione + NAD+ <=> S-Formylglutathione + NADH + H+ (R06983, EC 1.1.1.284). Catalysed by S-(hydroxymethyl)glutathione dehydrogenase / alcohol dehydrogenase: K3721_13670.

Modules complete in this genome:
* Serine biosynthesis, glycerate-3P => serine (M00020)
* Cysteine biosynthesis, serine => cysteine (M00021)
* Citrate cycle, first carbon oxidation, oxaloacetate => 2-oxoglutarate (M00010)
* Citrate cycle, second carbon oxidation, 2-oxoglutarate => oxaloacetate (M00011)
* Glycolysis, core module involving three-carbon compounds (M00002)
* PRPP biosynthesis, ribose-5P => PRPP (M00005)
* Glycolysis (Embden-Meyerhof pathway), glucose => pyruvate (M00001)
* Pentose phosphate pathway, non-oxidative phase, fructose-6P => ribose-5P (M00007)
* Entner-Doudoroff pathway, glucose-6P => glyceraldehyde-3P + pyruvate (M00008)
* Citrate cycle (TCA cycle, Krebs cycle) (M00009)
* Ethylmalonyl pathway (M00373)
* Propanoyl-CoA metabolism, propanoyl-CoA => succinyl-CoA (M00741)
* Glycine cleavage system (M00621)
* CAM (Crassulacean acid metabolism), dark (M00168)
* Pyruvate oxidation, pyruvate => acetyl-CoA (M00307)
* CAM (Crassulacean acid metabolism), light (M00169)
